AGORA2 Escherichia coli DEC14A: Valine, leucine, and isoleucine metabolism
Organism: Escherichia coli DEC14A
33 reactions and 43 genes.

1. acyl-CoA dehydrogenase (Isobutiryl-CoA), EC 1.3.8.1
   2 isobutyryl-CoA(4-) + O2 → 2 2-Methylprop-2-enoyl-CoA + 2 H2O  (cytosol)
   Genes: BE34_RS20815
   MetaNetX MNXR428

2. (2S)-alpha-Leucine 2,3-aminomutase
   L-leucine ⇌ (3R)-beta-Leucine  (cytosol)
   Genes: BE34_RS11005

3. dihydroxy-acid dehydratase (2,3-dihydroxy-3-methylbutanoate), EC 4.2.1.9
   (R)-2,3-Dihydroxy-3-methylbutanoate → 3-methyl-2-oxobutanoate + H2O  (cytosol)
   Genes: 868201.3.4166.peg or 868201.3.4661.peg
   MetaNetX MNXR68691

4. 3-methyl-2-oxobutanoate synthase, EC 2.3.3.13, 4.1.3.12
   3-Carboxy-3-hydroxy-4-methylpentanoate + CoA + H+ ⇌ 3-methyl-2-oxobutanoate + Acetyl-CoA + H2O  (cytosol)
   Genes: 868201.3.67.peg
   MetaNetX MNXR3135

5. Valine Transaminase, EC 2.6.1.42, 2.6.1.6
   2-Oxoglutarate + L-valine ⇌ 3-methyl-2-oxobutanoate + L-glutamate  (cytosol)
   Genes: 868201.3.4167_18.peg
   KEGG R01214; MetaNetX MNXR96230

6. Valine-pyruvate aminotransferase, reversible, EC 2.6.1.66
   Pyruvate + L-valine ⇌ 3-methyl-2-oxobutanoate + L-alanine  (cytosol)
   Genes: 868201.3.3838.peg
   MetaNetX MNXR5342

7. Isoleucine Transaminase, EC 2.6.1.42
   2-Oxoglutarate + L-isoleucine ⇌ 3-methyl-2-oxopentanoate + L-glutamate  (cytosol)
   Genes: 868201.3.4167_18.peg
   Rhea 24804; KEGG R02199; MetaNetX MNXR96228

8. 2-oxoisovalerate dehydrogenase (acylating; 3-methyl-2-oxopentanoate), EC 1.2.1.25
   3-methyl-2-oxopentanoate + CoA + NAD+ → 2-methylbutanoyl-CoA(4-) + CO2 + NADH  (cytosol)
   MetaNetX MNXR79602

9. (S)-2-methylbutanoyl-CoA:oxygen 2,3-oxidoreductase, EC 1.3.8.1
   2 2-methylbutanoyl-CoA(4-) + O2 → 2 2-methylcrotonoyl-CoA(4-) + 2 H2O  (cytosol)
   Genes: BE34_RS20815
   MetaNetX MNXR79601

10. Leucine Transaminase, EC 2.6.1.42, 2.6.1.6, 2.6.1.67
   2-Oxoglutarate + L-leucine ⇌ 4-methyl-2-oxopentanoate + L-glutamate  (cytosol)
   Genes: 868201.3.4167_18.peg
   Rhea 18324; KEGG R01090; MetaNetX MNXR96229

11. 2-oxoisovalerate dehydrogenase (acylating; 4-methyl-2-oxopentaoate), EC 1.2.1.25
   4-methyl-2-oxopentanoate + CoA + NAD+ ⇌ CO2 + Isovaleryl-CoA + NADH  (cytosol)
   MetaNetX MNXR3955

12. 3 hydroxyisobutyrate dehydrogenase, EC 1.1.1.31
   3-hydroxy-2-methylpropanoate + NAD+ → 2-methyl-3-oxopropanoate + H+ + NADH  (cytosol)
   Genes: BE34_RS03480 or BE34_RS15080 or BE34_RS10655
   MetaNetX MNXR2960

13. (2R,3S)-3-methylmalate:NAD+ oxidoreductase
   D-erythro-3-Methylmalate + NAD+ → 2-Oxobutanoate + CO2 + NADH  (cytosol)
   Genes: 868201.3.66.peg

14. (S)-2-Aceto-2-hydroxybutanoate pyruvate-lyase (carboxylating), EC 2.2.1.6
   2-Oxobutanoate + Hydroxy ethyl Thiamin diphosphate ⇌ (S)-2-Aceto-2-hydroxybutanoate + Thiamine diphosphate  (cytosol)
   Genes: 868201.3.4168_7.peg or 868201.3.4169_6.peg or 868201.3.4262_6.peg or 868201.3.4263_7.peg or 868201.3.4633_7.peg or 868201.3.70_6.peg or 868201.3.71_7.peg
   MetaNetX MNXR79679

15. (S)-2-Aceto-2-hydroxybutanoate isomerase, EC 1.1.1.86, 5.4.99.3
   (S)-2-Aceto-2-hydroxybutanoate ⇌ (R)-3-Hydroxy-3-methyl-2-oxopentanoate  (cytosol)
   Genes: (WP_001296985.1 or BE34_RS03140) or (BE34_RS03140 or WP_001296985.1)
   MetaNetX MNXR76597

16. (R)-2,3-Dihydroxy-3-methylpentanoate:NADP+ oxidoreductase, EC 1.1.1.86
   (R)-2,3-Dihydroxy-3-methylpentanoate + NADP+ ⇌ (R)-3-Hydroxy-3-methyl-2-oxopentanoate + H+ + NADPH  (cytosol)
   Genes: (BE34_RS03140 or WP_001296985.1) or (BE34_RS03140 or WP_001296985.1)
   MetaNetX MNXR83171

17. ketol-acid reductoisomerase (2-Acetolactate), EC 1.1.1.86
   (S)-2-Aceto-2-hydroxybutanoate + H+ + NADPH ⇌ (R)-2,3-Dihydroxy-3-methylpentanoate + NADP+  (cytosol)
   Genes: 868201.3.4163.peg

18. Dihydroxy-acid dehydratase (2,3-dihydroxy-3-methylpentanoate), EC 4.2.1.9
   (R)-2,3-Dihydroxy-3-methylpentanoate → 3-methyl-2-oxopentanoate + H2O  (cytosol)
   Genes: 868201.3.4166.peg or 868201.3.4661.peg
   MetaNetX MNXR79704

19. pyruvatethiamin diphosphate acetaldehydetransferase, EC 2.2.1.6
   H+ + Pyruvate + Thiamine diphosphate → CO2 + Hydroxy ethyl Thiamin diphosphate  (cytosol)
   Genes: ((WP_001252744.1 or BE34_RS0124495 or BE34_RS00915 or BE34_RS02645 or BE34_RS21620 or BE34_RS03115) and (BE34_RS03110 or BE34_RS02650)) or (BE34_RS21465 or WP_000003820.1) or (WP_001315617.1 or WP_000168480.1)
   MetaNetX MNXR73600

20. 2-Acetolactate pyruvate-lyase (carboxylating), EC 2.2.1.6
   (S)-2-Acetolactate + Thiamine diphosphate ⇌ Hydroxy ethyl Thiamin diphosphate + Pyruvate  (cytosol)
   Genes: 868201.3.4168_7.peg or 868201.3.4169_6.peg or 868201.3.4262_6.peg or 868201.3.4263_7.peg or 868201.3.4633_7.peg or 868201.3.70_6.peg or 868201.3.71_7.peg
   MetaNetX MNXR70454

21. acetolactate synthase, EC 2.2.1.6
   H+ + 2 Pyruvate → (S)-2-Acetolactate + CO2  (cytosol)
   Genes: WP_000168480.1 or WP_001315617.1
   MetaNetX MNXR68259

22. (S)-2-Acetolactate isomerase, EC 5.4.99.3, 1.1.1.86
   (S)-2-Acetolactate ⇌ 2-Oxo-3-hydroxyisovalerate  (cytosol)
   Genes: 868201.3.4163.peg
   MetaNetX MNXR74397

23. ketol-acid reductoisomerase (2,3-dihydroxy-3-methylbutanoate), EC 1.1.1.86
   (R)-2,3-Dihydroxy-3-methylbutanoate + NADP+ ⇌ 2-Oxo-3-hydroxyisovalerate + H+ + NADPH  (cytosol)
   Genes: 868201.3.4163.peg
   MetaNetX MNXR74267

24. ketol-acid reductoisomerase (2,3-dihydroxy-3-methylbutanoate), EC 1.1.1.86
   (R)-2,3-Dihydroxy-3-methylbutanoate + NADP+ ⇌ (S)-2-Acetolactate + H+ + NADPH  (cytosol)
   Genes: 868201.3.4163.peg
   MetaNetX MNXR69294

25. Lipoamide synthase, EC 1.2.4.1
   S-Acetyldihydrolipoamide + Thiamine diphosphate → Hydroxy ethyl Thiamin diphosphate + lipoamide  (cytosol)
   Genes: BE34_RS21465 or WP_000003820.1
   MetaNetX MNXR79609

26. 3-isopropylmalate dehydrogenase (EC 1.1.1.85)
   3-Carboxy-2-hydroxy-4-methylpentanoate + NAD+ ⇌ 3-Carboxy-4-methyl-2-oxopentanoate + H+ + NADH  (cytosol)
   Genes: 868201.3.66.peg
   MetaNetX MNXR3132

27. 2-Oxo-4-methyl-3-carboxypentanoate decarboxylation, EC 1.1.1.85
   3-Carboxy-4-methyl-2-oxopentanoate + H+ → 4-methyl-2-oxopentanoate + CO2  (cytosol)
   MetaNetX MNXR3962

28. 3-isopropylmalate dehydratase, EC 4.2.1.33
   3-Carboxy-2-hydroxy-4-methylpentanoate ⇌ 2-Isopropylmaleate + H2O  (cytosol)
   Genes: 868201.3.64_16.peg or 868201.3.65_15.peg
   MetaNetX MNXR3134

29. 2-isopropylmalate hydratase, EC 4.2.1.33
   2-Isopropylmaleate + H2O ⇌ 3-Carboxy-3-hydroxy-4-methylpentanoate  (cytosol)
   Genes: 868201.3.64_16.peg or 868201.3.65_15.peg
   MetaNetX MNXR3133

30. 2-Methylacetyl-CoA thiolase, EC 2.3.1.16
   2-methylacetoacetyl-CoA(4-) + CoA → Acetyl-CoA + Propanoyl-CoA  (cytosol)
   Genes: WP_000438743.1 or BE34_RS03475 or BE34_RS10650 or WP_000531991.1
   MetaNetX MNXR342

31. Methylmalonyl Coenzyme A Decarboxylase, EC 4.1.1.9
   H+ + (S)-methylmalonyl-CoA(5-) → CO2 + Propanoyl-CoA  (cytosol)
   Genes: BE34_RS08065 or WP_000122080.1
   MetaNetX MNXR74464

32. (2R,3S)-2-methylmalyl-CoA hydro-lyase (2-methylfumaryl-CoA-forming)
   L-erythro-3-Methylmalyl-CoA ⇌ H2O + H+ + Mesaconyl-CoA  (cytosol)
   Genes: BE34_RS03480 or BE34_RS10655

33. 3-oxoacid CoA-transferase (Succinyl-CoA: acetoacetate), EC 2.8.3.5
   Acetoacetate + Succinyl-CoA → Acetoacetyl-CoA + Succinate  (cytosol)
   Genes: BE34_RS15075 or BE34_RS15070